AUG25_reduced_model_CF_WT_P4_Bio142 (LewisLabUCSD/iCHO3K): NUCLEOTIDE SALVAGE PATHWAY
Organism: an organism or community that the file does not name
3 reactions and 2 genes.

1. adenine phosphoribosyltransferase, EC 2.4.2.7, 2.4.2.8
   adenine + 5-phospho-alpha-d-ribose 1-diphosphate → amp c10h12n5o7p + diphosphate  (cytosol)
   Genes: Aprt

2. guanine phosphoribosyltransferase, EC 2.4.2.22, 2.4.2.7, 2.4.2.8
   5-phospho-alpha-d-ribose 1-diphosphate + guanine → diphosphate + gmp c10h12n5o8p  (cytosol)
   Genes: Hprt1

3. hypoxanthine phosphoribosyltransferase (Hypoxanthine), EC 2.4.2.8
   5-phospho-alpha-d-ribose 1-diphosphate + hypoxanthine → diphosphate + imp c10h11n4o8p  (cytosol)
   Genes: Hprt1

Genes: Aprt, Hprt1